Reactions with no subsystem in an organism or community that the file does not name
Subsystem of SRR9275018.asm1 (Gibbons-Lab/2021_microbiome_course_data), a genome-scale metabolic model of an organism or community that the file does not name. It holds 46 reactions and 28 genes.

reaction | equation | compartment | EC | gene rule | PMID
Aryl alcohol dehydrogenase | NADH + Phenylacetaldehyde <=> NAD+ + Phenylethyl alcohol | cytosol | - | - | -
Phosphomethylpyrimidine synthase | 5-amino-1-(5-phospho-D-ribosyl)imidazole + S-Adenosyl-L-methionine => 4-Amino-2-methyl-5-phosphomethylpyrimidine + Carbon monoxide + 5'-Deoxyadenosine + Formate + H+ + L-Methionine | cytosol | - | k141_10_14 | -
4-amino-5-hydroxymethyl-2-methylpyrimidine 5-phosphotransferase (ATP) | 4-Amino-2-methyl-5-phosphomethylpyrimidine + ATP => 2-Methyl-4-amino-5-hydroxymethylpyrimidine diphosphate + ADP + H+ | cytosol | - | - | -
Biomass reaction | 0.000223 10-Formyltetrahydrofolate + 0.513689 L-Alanine + 0.000223 S-Adenosyl-L-methionine + 0.295792 L-Arginine + 0.241055 L-Asparagine + 0.241055 L-Aspartate + 54.1248 ATP + 0.005205 Calcium + 0.005205 Chloride + 0.000576 CoA + 0.0001 Co2+ + 0.133508 CTP + 0.000709 Copper + 0.09158 L-Cysteine + 0.026166 DATP + 0.027017 DCTP + 0.027017 DGTP + 0.026166 DTTP + 0.000223 FAD + 0.006715 Fe2+ + 0.007808 Iron (Fe3+) + 0.26316 L-Glutamine + 0.26316 L-Glutamate + 0.612638 Glycine + 0.215096 GTP + 48.6015 H2O + 0.094738 L-Histidine + 0.290529 L-Isoleucine + 0.195193 Potassium + 0.450531 L-Leucine + 0.343161 L-Lysine + 0.153686 L-Methionine + 0.008675 Magnesium + 0.000223 5,10-Methylenetetrahydrofolate + 0.000691 Manganese + 0.0001 Menaquinol 8 + 0.001831 NAD+ + 0.000447 NADP+ + 0.185265 L-Phenylalanine + 0.221055 L-Proline + 0.000223 Pyridoxal 5'-phosphate + 0.000223 Riboflavin C17H20N4O6 + 0.215792 L-Serine + 0.004338 Sulfate + 0.000223 5,6,7,8-Tetrahydrofolate + 0.000223 Thiamine diphosphate + 0.253687 L-Threonine + 0.056843 L-Tryptophan + 0.137896 L-Tyrosine + 0.1 Undecaprenyl-diphospho-N-acetylmuramoyl-(N-acetylglucosamine)-L-ala-D-glu-meso-2,6-diaminopimeloyl-D-ala-D-ala + 0.144104 UTP + 0.423162 L-Valine + 0.000341 Zinc => 53.95 ADP + 53.95 H+ + 53.9457 Phosphate + 0.773903 Diphosphate | cytosol | - | - | -
Phosphoribosylaminoimidazole carboxylase | 5-amino-1-(5-phospho-D-ribosyl)imidazole + ATP + CO2 + H2O => 5-Carboxyamino-1-(5-phospho-D-ribosyl)imidazole + ADP + 2 H+ + Phosphate | cytosol | - | k141_39_170 | -
Phosphoribosylaminoimidazole carboxymutase | 5-Carboxyamino-1-(5-phospho-D-ribosyl)imidazole => 5-amino-1-(5-phospho-D-ribosyl)imidazole-4-carboxylate | cytosol | - | k141_39_171 | -
Anthranilate synthase (NH3) | Chorismate + Ammonia => Anthranilate + H2O + Pyruvate | cytosol | - | k141_2_175 and k141_41_53 | -
Pyruvate acetaldehydetransferase (decarboxylating) | 2 H+ + Pyruvate + Thiamine diphosphate => 2-(alpha-Hydroxyethyl)thiamine diphosphate + CO2 | cytosol | - | k141_24_12 and k141_24_13 | -
2-aceto-2-hydroxybutanoate synthase | 2-(alpha-Hydroxyethyl)thiamine diphosphate + 2-Oxobutanoate => (S)-2-Aceto-2-hydroxybutanoate + H+ + Thiamine diphosphate | cytosol | - | k141_24_12 and k141_24_13 | -
PDC | 2-(alpha-Hydroxyethyl)thiamine diphosphate <=> Acetaldehyde + Thiamine diphosphate | cytosol | - | - | -
Acetolactate synthase | 2-(alpha-Hydroxyethyl)thiamine diphosphate + Pyruvate => (S)-2-Acetolactate + H+ + Thiamine diphosphate | cytosol | - | k141_24_12 and k141_24_13 | -
L-asparaginase | L-Asparagine + H2O => L-Aspartate + H+ + Ammonia | cytosol | - | k141_39_183 | -
L-aspartate oxidase (deaminating; oxaloacetate) | L-Aspartate + H2O + O2 => Hydrogen peroxide + H+ + Ammonia + Oxaloacetate | cytosol | - | k141_18_66 | -
Creatinine amidohydrolase | Creatinine + H2O => Creatine cytosol | cytosol | 3.5.2.10 | k141_19_47 | -
CTP synthase (NH3) | ATP + Ammonia + UTP => ADP + CTP + H+ + Phosphate | cytosol | - | k141_52_61 | -
Cysteine lyase (nadph) | L-Cysteine + H+ + NADPH => L-Alanine + Hydrogen sulfide + NADP+ | cytosol | - | k141_52_66 | -
DCMP deaminase | DCMP + H2O => DUMP + Ammonia | cytosol | - | - | -
FGFT | N2-Formyl-N1-(5-phospho-D-ribosyl)glycinamide + 2 H+ + 5,6,7,8-Tetrahydrofolate => N1-(5-Phospho-D-ribosyl)glycinamide + H2O + 5,10-Methenyltetrahydrofolate | cytosol | - | k141_39_145 | -
Flavodoxin reductase (NADPH) | Flavodoxin (oxidized) - obsolete + H+ + NADPH => Flavodoxin (reduced) - obsolete + NADP+ | cytosol | 1.19.1.1 | - | -
Aldose 1 epimerase | D-Galactose <=> Alpha D galactose | cytosol | - | - | -
Galactokinase | Alpha D galactose + ATP => ADP + Alpha-D-Galactose 1-phosphate + H+ | cytosol | - | k141_58_42 | -
Glutamine synthetase | ATP + L-Glutamate + Ammonia => ADP + L-Glutamine + Phosphate | cytosol | - | k141_39_118 | -
Glutamyl tRNA synthetase | ATP + L-Glutamate + TRNA (Glu) => AMP + L-Glutamyl-tRNA(Glu) + Diphosphate | cytosol | - | k141_2_65 | -
Glycine oxidase | Glycine + H2O + O2 => Glyoxylate + Hydrogen peroxide + H+ + Ammonia | cytosol | - | k141_39_97 | -
Glutaredoxin reductase | Glutaredoxin (oxidized) + 2 Reduced glutathione => Glutaredoxin (reduced) + Oxidized glutathione | cytosol | 1.8.4.2 | - | -
Carboxylic acid dissociation | H+ + Bicarbonate <=> Carbonic acid | cytosol | - | none (spontaneous) | -
Histidinol dehydrogenase | L-Histidinol + NAD+ => 2 H+ + L-Histidinal + NADH | cytosol | - | k141_18_158 | -
Histidinal dehydrogenase | H2O + L-Histidinal + NAD+ => H+ + L-Histidine + NADH | cytosol | - | k141_18_158 | -
2C-methyl-D-erythritol 2,4 cyclodiphosphate dehydratase (FRDX) | 2-C-methyl-D-erythritol 2,4-cyclodiphosphate + 2 Reduced ferredoxin + H+ => 2 Oxidized ferredoxin + 1-hydroxy-2-methyl-2-(E)-butenyl 4-diphosphate + H2O | cytosol | - | k141_10_31 | -
NADH peroxidase | Hydrogen peroxide + H+ + NADH => 2 H2O + NAD+ | cytosol | 1.11.1.1 | k141_2_206 or k141_44_25 or (k141_2_205 and k141_2_206) | -
NADH oxidase | H+ + NADH + O2 => Hydrogen peroxide + NAD+ | cytosol | 1.6.3.1, 1.6.3.3 | k141_44_25 | -
Prenyl transferase | Farnesyl diphosphate + 4 Isopentenyl diphosphate => All-trans-Heptaprenyl diphosphate + 4 Diphosphate | cytosol | - | k141_18_15 | -
L-threonine deaminase | L-Threonine => 2-Oxobutanoate + H+ + Ammonia | cytosol | - | k141_8_2 | -
Tryptophan synthase | C'-(3-Indolyl)-glycerol 3-phosphate => Glyceraldehyde 3-phosphate + Indole | cytosol | - | k141_41_121 and k141_41_122 | -
Tryptophan synthase | Indole + L-Serine <=> H2O + L-Tryptophan | cytosol | - | k141_41_121 and k141_41_122 | -
Aromatic amino acid aminotransferase phenylalanine | Indolepyruvate + L-Phenylalanine <=> Phenylpyruvate + L-Tryptophan | cytosol | - | k141_2_218 | -
Aromatic amino acid aminotransferase phenylalanine | 4-Methyl-2-oxopentanoate + L-Phenylalanine <=> L-Leucine + Phenylpyruvate | cytosol | - | k141_2_218 | -
Aromatic amino acid aminotransferase tryptophan | 4-Methyl-2-oxopentanoate + L-Tryptophan <=> Indolepyruvate + L-Leucine | cytosol | - | k141_2_218 | -
Aromatic amino acid aminotransferase tryptophan | (S)-3-Methyl-2-oxopentanoate + L-Tryptophan <=> L-Isoleucine + Indolepyruvate | cytosol | - | k141_2_218 | -
Aromatic amino acid aminotransferase phenylalanine | (S)-3-Methyl-2-oxopentanoate + L-Phenylalanine <=> L-Isoleucine + Phenylpyruvate | cytosol | - | k141_2_218 | -
Aromatic amino acid aminotransferase tyrosine | (S)-3-Methyl-2-oxopentanoate + L-Tyrosine <=> 3-(4-Hydroxyphenyl)pyruvate + L-Isoleucine | cytosol | - | k141_2_218 | -
Aromatic amino acid aminotransferase tyrosine | 4-Methyl-2-oxopentanoate + L-Tyrosine <=> 3-(4-Hydroxyphenyl)pyruvate + L-Leucine | cytosol | - | k141_2_218 | -
Aromatic amino acid aminotransferase tyrosine | Phenylpyruvate + L-Tyrosine <=> 3-(4-Hydroxyphenyl)pyruvate + L-Phenylalanine | cytosol | - | k141_2_218 | -
Aromatic amino acid aminotransferase tyrosine | Indolepyruvate + L-Tyrosine <=> 3-(4-Hydroxyphenyl)pyruvate + L-Tryptophan | cytosol | - | k141_2_218 | -
L-phenylalanine oxidoreductase (decarboxylating) | O2 + L-Phenylalanine => CO2 + H2O + 2 Phenylacetamide | cytosol | - | - | -
Amidase | H2O + 2 Phenylacetamide => H+ + Ammonia + Phenylacetic acid | cytosol | - | k141_32_19 | -